Selenocompound metabolism in Porphyromonas somerae
Subsystem of 322095.118 (emmamglass/ProbioticsAndWomensHealth), a genome-scale metabolic model of Porphyromonas somerae. It holds 6 reactions and 14 genes.
The model file names no subsystems; reactions are grouped by the subsystem or pathway that their identifiers have in BiGG, VMH, KEGG or MetaCyc, so a group may be only a fragment of its pathway.
Gene identifiers with a prefix, such as nde:NIDE0411, appear to be sequence matches in KEGG and can belong to other species.

reaction | equation | compartment | EC | gene rule | PMID
ATP:selenate adenylyltransferase | Selenate + ATP ⇌ PPi + Adenylylselenate | cytosol | 2.7.7.4 | nde:NIDE0411 or brk:CWS35_01960 or aol:S58_11700 or aeh:Mlg_1260 or bbt:BBta_6984 or alus:STSP2_00020 or ant:Arnit_3091 or fer:FNB15_04195 | -
Hydrogen selenide:NADP+ oxidoreductase | Selenite + 3 NADPH + 4 H+ ⇌ Selenide + 3 H2O + 3 NADP | cytosol | 1.8.1.-, 1.8.1.9 | pcag:NCTC12856_00720 or mgi:Mflv_3670 or req:REQ_25220 | -
methaneselenol:NADP+ oxidoreductase | Methylselenic acid + 2 NADPH + 3 H+ ⇌ 2 H2O + 2 NADP + Methaneselenol | cytosol | 1.8.1.9 | pcag:NCTC12856_00720 or mgi:Mflv_3670 or req:REQ_25220 | -
Selenomethionine methanethiol-lyase (deaminating) | Selenomethionine + H2O ⇌ Methaneselenol + NH3 + 2-Oxobutyrate | cytosol | 4.4.1.1, 4.4.1.11 | pcag:NCTC12856_01453 | -
Selenocystathionine L-homocysteine-lyase (deaminating) | Selenocystathionine + H2O ⇌ Selenohomocysteine + NH3 + Pyruvate | cytosol | 4.4.1.8 | pcag:NCTC12856_01072 | -
5-methyltetrahydropteroyltri-L-glutamate:L-selenohomocysteine Se-methyltransferase | 5-Methyltetrahydropteroyltri-L-glutamate + Selenohomocysteine ⇌ Tetrahydropteroyltri-L-glutamate + Selenomethionine | cytosol | 2.1.1.13, 2.1.1.14 | daa:AKL17_2636 | -

Genes: pcag:NCTC12856_01453, nde:NIDE0411, brk:CWS35_01960, aol:S58_11700, aeh:Mlg_1260, bbt:BBta_6984, alus:STSP2_00020, ant:Arnit_3091, fer:FNB15_04195, pcag:NCTC12856_00720, mgi:Mflv_3670, req:REQ_25220, pcag:NCTC12856_01072, daa:AKL17_2636